UTI89 (AuReMe/MeneVal): peptidoglycan recycling I
Organism: an organism or community that the file does not name
12 reactions and 16 genes.

1. N-acetylmuramoyl-L-alanine amidase AmiB precursor (RXN0-5225)
   GlcNAc-1,6-anhMurNAc-L-Ala-γ-D-Glu-DAP-D-Ala + H2O → N-acetyl-β-D-glucosamine-1,6-anhydro-N-acetyl-β-D-muramate + L-alanyl-γ-D-glutamyl-meso-2,6-diaminopimeloyl-D-alanine  (cytosol)
   Genes: (UTI89_C4769) or (UTI89_C3218) or (UTI89_C0118) or (UTI89_C2768) or (UTI89_C0870)

2. conserved hypothetical protein (RXN0-5226)
   N-acetyl-β-D-glucosamine-1,6-anhydro-N-acetyl-β-D-muramate + H2O → N-acetyl-β-D-glucosamine + 1,6-anhydro-N-acetyl-β-muramate  (cytosol)
   Genes: UTI89_C1235

3. ATP:1,6-anhydro-N-acetyl-beta-muramate 6-phosphotransferase (RXN0-4621)
   1,6-anhydro-N-acetyl-β-muramate + ATP + H2O → H+ + N-acetyl-D-muramate 6-phosphate + ADP  (cytosol)
   Genes: UTI89_C1831

4. MurNAc-6-P etherase (RXN0-4641)
   N-acetyl-D-muramate 6-phosphate + H2O ⇌ N-acetyl-D-glucosamine 6-phosphate + (R)-lactate  (cytosol)
   Genes: UTI89_C2760

5. N-acetylglucosamine-6-phosphate deacetylase (NAG6PDEACET-RXN)
   N-acetyl-D-glucosamine 6-phosphate + H2O → D-glucosamine 6-phosphate + acetate  (cytosol)
   Genes: (UTI89_C3566) or (UTI89_C0671)

6. D-Glucosamine 1-phosphate 1,6-phosphomutase (5.4.2.10-RXN)
   D-glucosamine 6-phosphate ⇌ α-D-glucosamine 1-phosphate  (cytosol)
   Genes: UTI89_C3608

7. bifunctional N-acetyl glucosamine-1-phosphate uridyltransferase/glucosamine-1-phosphate acetyltransferase (2.3.1.157-RXN)
   acetyl-CoA + α-D-glucosamine 1-phosphate → N-acetyl-α-D-glucosamine 1-phosphate + coenzyme A + H+  (cytosol)
   Genes: UTI89_C4282

8. bifunctional N-acetyl glucosamine-1-phosphate uridyltransferase/glucosamine-1-phosphate acetyltransferase (NAG1P-URIDYLTRANS-RXN)
   UTP + H+ + N-acetyl-α-D-glucosamine 1-phosphate → UDP-N-acetyl-α-D-glucosamine + diphosphate  (cytosol)
   Genes: UTI89_C4282

9. UDP-N-glucosamine 1-carboxyvinyltransferase (UDPNACETYLGLUCOSAMENOLPYRTRANS-RXN)
   UDP-N-acetyl-α-D-glucosamine + phosphoenolpyruvate → UDP-N-acetyl-α-D-glucosamine-enolpyruvate + phosphate  (cytosol)
   Genes: UTI89_C3623

10. UDP-N-acetylenolpyruvoylglucosamine reductase (UDPNACETYLMURAMATEDEHYDROG-RXN)
   H+ + NADPH + UDP-N-acetyl-α-D-glucosamine-enolpyruvate → NADP+ + UDP-N-acetyl-α-D-muramate  (cytosol)
   Genes: UTI89_C3804

11. RXN0-2361
   UDP-N-acetyl-α-D-muramate + ATP + L-alanyl-γ-D-glutamyl-meso-diaminopimelate → H+ + UDP-N-acetyl-α-D-muramoyl-L-alanyl-γ-D-glutamyl-meso-2,6-diaminopimelate + ADP + phosphate  (cytosol)
   Genes: UTI89_C4837

12. muramoyltetrapeptide carboxypeptidase (RXN0-5227)
   L-alanyl-γ-D-glutamyl-meso-2,6-diaminopimeloyl-D-alanine + H2O → D-alanine + L-alanyl-γ-D-glutamyl-meso-diaminopimelate  (cytosol)
   Genes: UTI89_C1378

Genes: UTI89_C4282, UTI89_C3608, UTI89_C3566, UTI89_C0671, UTI89_C4837, UTI89_C1831, UTI89_C2760, UTI89_C4769, UTI89_C3218, UTI89_C0118, UTI89_C2768, UTI89_C0870, UTI89_C1235, UTI89_C1378, UTI89_C3623, UTI89_C3804